glucosinolate biosynthesis from hexahomomethionine in an organism or community that the file does not name
Subsystem of B_producta (DriesClose/Validation-PaRMMoSaHN), a genome-scale metabolic model of an organism or community that the file does not name. It holds 7 reactions and 2 genes.

- H2O + L-Cysteine => H+ + Pyruvate + NH3 + H2S in the cytosol. L-Cysteine hydrogen-sulfide-lyase (deaminating; pyruvate-forming) (EC 4.4.1.1, 4.2.1.15), encoded by OCPOBL_12685 or OCPOBL_19715.
- H2O + L-Cystine <=> Pyruvate + NH3 + Thiocysteine in the cytosol. L-Cystine L-Cysteine-lyase (deaminating) (EC 4.4.1.1, 4.2.1.15), encoded by OCPOBL_12685 or OCPOBL_19715.
- H2O + Cystathionine => Pyruvate + NH3 + Homocysteine in the cytosol. Cystathionine L-homocysteine-lyase (deaminating) (EC 4.4.1.13, 4.4.1.6, 4.4.1.8), encoded by OCPOBL_12685.
- H2O + Selenocystathionine => Pyruvate + NH3 + Selenohomocysteine in the cytosol. Selenocystathionine L-homocysteine-lyase (deaminating) (EC 4.4.1.13, 4.4.1.6, 4.4.1.8), encoded by OCPOBL_12685.
- H2O + H+ + S-Alkyl-L-cysteine => Pyruvate + NH3 + Alkyl thiol in the cytosol. S-Alkyl-L-cysteine alkylthiol-lyase (deaminating) (EC 4.4.1.13, 4.4.1.6, 4.4.1.8), encoded by OCPOBL_12685.
- H2O + H+ + S-Aryl-L-cysteine => Pyruvate + NH3 + RSH in the cytosol. RS-CH2-CH(NH3+)COO- thiol-lyase (deaminating) (EC 4.4.1.13, 4.4.1.6, 4.4.1.8), encoded by OCPOBL_12685.
- H2O + (2R)-2-azaniumyl-4-{[(2R)-2-azaniumyl-2-carboxylatoethyl]sulfanyl}butanoate => Pyruvate + NH3 + Homocysteine in the cytosol. L-cystathionine L-homocysteine-lyase (deaminating; pyruvate-forming) (EC 4.4.1.13, 4.4.1.6, 4.4.1.8), encoded by OCPOBL_12685.

Genes: OCPOBL_12685, OCPOBL_19715